198214.7 (emmamglass/ProbioticsAndWomensHealth): Metabolism of xenobiotics by cytochrome P450
Organism: Shigella flexneri 2a str. 301
20 reactions and 12 genes.
The model file names no subsystems; reactions are grouped by the subsystem or pathway that their identifiers have in BiGG, VMH, KEGG or MetaCyc, so a group may be only a fragment of its pathway.
Gene identifiers with a prefix, such as mme:Marme_2978, appear to be sequence matches in KEGG and can belong to other species.

1. glutathione-S-transferase (rxn16246_c), EC 2.5.1.18
   2,3-Epoxyaflatoxin B1 + GSH <=> Aflatoxin B1exo-8,9-epoxide-GSH  (cytosol)
   Genes: mme:Marme_2978 or sjp:SJA_C1-19860 or zpa:C3497_00910 or hoh:Hoch_1299 or ena:ECNA114_2392 or sfl:SF1660 or eco:b0838 or noe:CLI64_17800

2. 1,1-Dichloroethylene-Epoxide:Glutathione S-(Chloroepoxyethyl)Transferase [2-(S-Glutathionyl)Acetyl-Chloride-Forming] (rxn04895_c), EC 2.5.1.18
   2,2-Dichlorooxirane + GSH <=> 2-(S-Glutathionyl)acetyl chloride + Cl- + H+  (cytosol)
   Genes: mme:Marme_2978 or sjp:SJA_C1-19860 or zpa:C3497_00910 or hoh:Hoch_1299 or ena:ECNA114_2392 or sfl:SF1660 or eco:b0838 or noe:CLI64_17800

3. Trichloroethene:Glutathione S-(1,2-Dichlorovinyl)Transferase (rxn04903_c), EC 2.5.1.18
   TCE + GSH <=> DCVG + H+ + Cl-  (cytosol)
   Genes: mme:Marme_2978 or sjp:SJA_C1-19860 or zpa:C3497_00910 or hoh:Hoch_1299 or ena:ECNA114_2392 or sfl:SF1660 or eco:b0838 or noe:CLI64_17800

4. 2-(S-Glutathionyl)Acetyl-Chloride:Glutathione 2-(S-Glutathionyl)Acetyltransferase (rxn07181_c), EC 2.5.1.18
   GSH + 2-(S-Glutathionyl)acetyl chloride <=> 2-(S-Glutathionyl)acetyl glutathione + H+ + Cl-  (cytosol)
   Genes: mme:Marme_2978 or sjp:SJA_C1-19860 or zpa:C3497_00910 or hoh:Hoch_1299 or ena:ECNA114_2392 or sfl:SF1660 or eco:b0838 or noe:CLI64_17800

5. Chloroacetyl-Chloride:Glutathione S-Chloroacetyltransferase (rxn04896_c), EC 2.5.1.18
   Chloroacetyl chloride + GSH <=> S-(2-Chloroacetyl)glutathione + H+ + Cl-  (cytosol)
   Genes: mme:Marme_2978 or sjp:SJA_C1-19860 or zpa:C3497_00910 or hoh:Hoch_1299 or ena:ECNA114_2392 or sfl:SF1660 or eco:b0838 or noe:CLI64_17800

6. 1-Nitro-5-Hydroxy-6-Glutathionyl-5,6-Dihydronaphthalene Glutathione-Lyase (Epoxide-Forming) (rxn04832_c), EC 2.5.1.18
   1-Nitronaphthalene-5,6-oxide + GSH <=> 1-Nitro-5-hydroxy-6-glutathionyl-5,6-dihydronaphthalene  (cytosol)
   Genes: mme:Marme_2978 or sjp:SJA_C1-19860 or zpa:C3497_00910 or hoh:Hoch_1299 or ena:ECNA114_2392 or sfl:SF1660 or eco:b0838 or noe:CLI64_17800

7. 1-Nitro-7-Hydroxy-8-Glutathionyl-7,8-Dihydronaphthalene Glutathione-Lyase (Epoxide-Forming) (rxn04830_c), EC 2.5.1.18
   1-Nitronaphthalene-7,8-oxide + GSH <=> 1-Nitro-7-hydroxy-8-glutathionyl-7,8-dihydronaphthalene  (cytosol)
   Genes: mme:Marme_2978 or sjp:SJA_C1-19860 or zpa:C3497_00910 or hoh:Hoch_1299 or ena:ECNA114_2392 or sfl:SF1660 or eco:b0838 or noe:CLI64_17800

8. 2,3-Dihydro-2-S-Glutathionyl-3-Hydroxy Bromobenzene Glutathione-Lyase (Epoxide-Forming) (rxn04873_c), EC 2.5.1.18
   Bromobenzene-2,3-oxide + GSH <=> 2,3-Dihydro-2-S-glutathionyl-3-hydroxy bromobenzene  (cytosol)
   Genes: mme:Marme_2978 or sjp:SJA_C1-19860 or zpa:C3497_00910 or hoh:Hoch_1299 or ena:ECNA114_2392 or sfl:SF1660 or eco:b0838 or noe:CLI64_17800

9. 7,8-dihydro-7-hydroxy-8-S-glutathionyl-benzo[a]pyrene hydrolase (rxn15652_c), EC 2.5.1.18
   Benzo[a]pyrene-cis-7,8-dihydrodiol + GSH <=> 7,8-Dihydro-7-hydroxy-8-S-glutathionyl-benzo[a]pyrene + H2O  (cytosol)
   Genes: mme:Marme_2978 or sjp:SJA_C1-19860 or zpa:C3497_00910 or hoh:Hoch_1299 or ena:ECNA114_2392 or sfl:SF1660 or eco:b0838 or noe:CLI64_17800

10. (1S)-Hydroxy-(2S)-Glutathionyl-1,2-Dihydronaphthalene Glutathione-Lyase (Epoxide-Forming) (rxn04811_c), EC 2.5.1.18
   (1S,2R)-Naphthalene epoxide + GSH <=> (1S)-Hydroxy-(2S)-glutathionyl-1,2-dihydronaphthalene  (cytosol)
   Genes: mme:Marme_2978 or sjp:SJA_C1-19860 or zpa:C3497_00910 or hoh:Hoch_1299 or ena:ECNA114_2392 or sfl:SF1660 or eco:b0838 or noe:CLI64_17800

11. S-(2,2-Dichloro-1-Hydroxy)Ethyl-Glutathione 2,2-Dichloroacetaldehyde-Lyase (Glutathione-Forming) (rxn04894_c), EC 2.5.1.18
   2,2-Dichloroacetaldehyde + GSH <=> S-(2,2-Dichloro-1-hydroxy)ethyl glutathione  (cytosol)
   Genes: mme:Marme_2978 or sjp:SJA_C1-19860 or zpa:C3497_00910 or hoh:Hoch_1299 or ena:ECNA114_2392 or sfl:SF1660 or eco:b0838 or noe:CLI64_17800

12. 4,5-Dihydro-4-Hydroxy-5-S-Glutathionyl-Benzo[A]Pyrene Glutathione-Lyase (Epoxide-Forming) (rxn04886_c), EC 2.5.1.18
   Benzo[a]pyrene-4,5-oxide + GSH <=> 4,5-Dihydro-4-hydroxy-5-S-glutathionyl-benzo[a]pyrene  (cytosol)
   Genes: mme:Marme_2978 or sjp:SJA_C1-19860 or zpa:C3497_00910 or hoh:Hoch_1299 or ena:ECNA114_2392 or sfl:SF1660 or eco:b0838 or noe:CLI64_17800

13. 2-Bromoacetaldehyde:Glutathione S-(Formylmethyl)Transferase (rxn31883_c), EC 2.5.1.18
   2-Bromoacetaldehyde + GSH <=> HBr + S-(Formylmethyl)glutathione + H+  (cytosol)
   Genes: mme:Marme_2978 or sjp:SJA_C1-19860 or zpa:C3497_00910 or hoh:Hoch_1299 or ena:ECNA114_2392 or sfl:SF1660 or eco:b0838 or noe:CLI64_17800

14. 1,2-Dibromoethane:Glutathione Ethylenetransferase (rxn32152_c), EC 2.5.1.18
   1,2-Dibromoethane + GSH <=> Glutathione episulfonium ion + H+ + 2 HBr  (cytosol)
   Genes: mme:Marme_2978 or sjp:SJA_C1-19860 or zpa:C3497_00910 or hoh:Hoch_1299 or ena:ECNA114_2392 or sfl:SF1660 or eco:b0838 or noe:CLI64_17800

15. (1R)-Glutathionyl-(2R)-Hydroxy-1,2-Dihydronaphthalene Glutathione-Lyase (Epoxide-Forming) (rxn04810_c), EC 2.5.1.18
   GSH + (1S,2R)-Naphthalene epoxide <=> (1R)-Glutathionyl-(2R)-hydroxy-1,2-dihydronaphthalene  (cytosol)
   Genes: mme:Marme_2978 or sjp:SJA_C1-19860 or zpa:C3497_00910 or hoh:Hoch_1299 or ena:ECNA114_2392 or sfl:SF1660 or eco:b0838 or noe:CLI64_17800

16. 3,4-Dihydro-3-Hydroxy-4-S-Glutathionyl Bromobenzene Glutathione-Lyase (Epoxide-Forming) (rxn04872_c), EC 2.5.1.18
   Bromobenzene-3,4-oxide + GSH <=> 3,4-Dihydro-3-hydroxy-4-S-glutathionyl bromobenzene  (cytosol)
   Genes: mme:Marme_2978 or sjp:SJA_C1-19860 or zpa:C3497_00910 or hoh:Hoch_1299 or ena:ECNA114_2392 or sfl:SF1660 or eco:b0838 or noe:CLI64_17800

17. 1-Nitro-5-Glutathionyl-6-Hydroxy-5,6-Dihydronaphthalene Glutathione-Lyase (Epoxide-Forming) (rxn04833_c), EC 2.5.1.18
   GSH + 1-Nitronaphthalene-5,6-oxide <=> 1-Nitro-5-glutathionyl-6-hydroxy-5,6-dihydronaphthalene  (cytosol)
   Genes: mme:Marme_2978 or sjp:SJA_C1-19860 or zpa:C3497_00910 or hoh:Hoch_1299 or ena:ECNA114_2392 or sfl:SF1660 or eco:b0838 or noe:CLI64_17800

18. (1R)-Hydroxy-(2R)-Glutathionyl-1,2-Dihydronaphthalene Glutathione-Lyase (Epoxide-Forming) (rxn04809_c), EC 2.5.1.18
   (1R,2S)-Naphthalene epoxide + GSH <=> (1R)-Hydroxy-(2R)-glutathionyl-1,2-dihydronaphthalene  (cytosol)
   Genes: mme:Marme_2978 or sjp:SJA_C1-19860 or zpa:C3497_00910 or hoh:Hoch_1299 or ena:ECNA114_2392 or sfl:SF1660 or eco:b0838 or noe:CLI64_17800

19. 1-Nitro-7-Glutathionyl-8-Hydroxy-7,8-Dihydronaphthalene Glutathione-Lyase (Epoxide-Forming) (rxn04831_c), EC 2.5.1.18
   GSH + 1-Nitronaphthalene-7,8-oxide <=> 1-Nitro-7-glutathionyl-8-hydroxy-7,8-dihydronaphthalene  (cytosol)
   Genes: mme:Marme_2978 or sjp:SJA_C1-19860 or zpa:C3497_00910 or hoh:Hoch_1299 or ena:ECNA114_2392 or sfl:SF1660 or eco:b0838 or noe:CLI64_17800

20. Trichloroethanol:NAD+ oxidoreductase (rxn32682_c), EC 1.1.1.1
   Chloral hydrate + NADH + H+ <=> Trichloroethanol + H2O + NAD  (cytosol)
   Genes: sfl:SF1747 or hya:HY04AAS1_1631 or pnl:PNK_1829 or trb:HB776_05105